Reactions with no subsystem in an organism or community that the file does not name
Subsystem of NT5049 (franciscozorrilla/melanie_screen_GEMs), a genome-scale metabolic model of an organism or community that the file does not name. It holds 17 reactions and 13 genes.

reaction | equation | compartment | EC | gene rule | PMID
ALCD2yi: Alcohol dehydrogenase (ethanol, NADP) | Acetaldehyde + H+ + Nicotinamide adenine dinucleotide phosphate - reduced -> Ethanol + Nicotinamide adenine dinucleotide phosphate | cytosol | 1.1.1.71 | NZ_LR699004_1_4099 | -
ASR2: Arsenate reductase (thioredoxin) | Arsenate + Reduced thioredoxin -> Arsenite + H2O + Oxidized thioredoxin | cytosol | 1.20.4.4 | - | -
FLDR: Flavodoxin reductase (NADPH) | H+ + Nicotinamide adenine dinucleotide phosphate - reduced + Flavodoxin (oxidized) - obsolete -> Nicotinamide adenine dinucleotide phosphate + Flavodoxin (reduced) - obsolete | cytosol | 1.19.1.1, 1.19.1. | NZ_LR699004_1_3619 or NZ_LR699004_1_871 | -
ICH: IMP cyclohydrolase | 5-Formamido-1-(5-phospho-D-ribosyl)imidazole-4-carboxamide -> H2O + IMP | cytosol | 3.5.4.10 | NZ_LR699004_1_1874 | -
KARA1i: Acetohydroxy acid isomeroreductase | (S)-2-Acetolactate + H+ + Nicotinamide adenine dinucleotide phosphate - reduced -> (R)-2,3-Dihydroxy-3-methylbutanoate + Nicotinamide adenine dinucleotide phosphate | cytosol | 1.1.1.86 | - | -
PGAMTi: Phosphoglucosamine mutase | D-Glucosamine 6-phosphate -> D-Glucosamine 1-phosphate | cytosol | 5.4.2.10 | - | -
PGK_1: Phosphoglycerate kinase | 3-Phospho-D-glyceroyl phosphate + ADP <-> 3-Phospho-D-glycerate + ATP | cytosol | - | NZ_LR699004_1_2290 | -
PGM_1: Phosphoglycerate mutase | 3-Phospho-D-glycerate <-> D-Glycerate 2-phosphate | cytosol | 5.4.2.12 | NZ_LR699004_1_1914 or NZ_LR699004_1_940 | -
XYLI2i: Xylose isomerase | D-Fructose -> D-Glucose | cytosol | 5.3.1.5 | NZ_LR699004_1_4304 | -
CPPPGOAN2_1: Oxygen Independent coproporphyrinogen-III oxidase | 2 S-Adenosyl-L-methionine + Coproporphyrinogen III + 2 Nicotinamide adenine dinucleotide phosphate - reduced + 2 Ferredoxin (oxidized form 4:2) -> 2 CO2 + 2 5'-Deoxyadenosine + 2 H+ + 2 L-Methionine + 2 Nicotinamide adenine dinucleotide phosphate + Protoporphyrinogen IX + 2 Ferredoxin (reduced form 4:2) | cytosol | - | NZ_LR699004_1_22 | -
FRNDPR2r_1: Ferredoxin : nadp reductase | H+ + Nicotinamide adenine dinucleotide - reduced + 2 Nicotinamide adenine dinucleotide phosphate + Ferredoxin (reduced form 4:2) -> Nicotinamide adenine dinucleotide + 2 Nicotinamide adenine dinucleotide phosphate - reduced + Ferredoxin (oxidized form 4:2) | cytosol | - | NZ_LR699004_1_3988 | -
POR_2: Pyruvate synthase | Coenzyme A + Pyruvate + Ferredoxin (oxidized form 4:2) <-> Acetyl-CoA + CO2 + H+ + Ferredoxin (reduced form 4:2) | cytosol | - | NZ_LR699004_1_4038 | -
NIT1b_1: Nitrogenase | 16 ATP + 16 H2O + 4 Ferredoxin (reduced form 4:2) + Nitrogen -> 16 ADP + 6 H+ + H2 + 2 Ammonium + 16 Phosphate + 4 Ferredoxin (oxidized form 4:2) | cytosol | - | NZ_LR699004_1_1970 | -
Growth: Biomass reaction | 0.000215957 10-Formyltetrahydrofolate + 0.497466 L-Alanine + 0.000215957 S-Adenosyl-L-methionine + 0.286451 L-Arginine + 0.233442 L-Asparagine + 0.233442 L-Aspartate + 52.4155 ATP + 0.00504062 Calcium + 0.00504062 Chloride + 0.000557809 Coenzyme A + 9.68419e-05 Co2+ + 0.129292 CTP + 0.000686609 Cu2+ + 0.0886878 L-Cysteine + 0.0253397 DATP + 0.0261638 DCTP + 0.0261638 DGTP + 0.0253397 DTTP + 0.000215957 Flavin adenine dinucleotide oxidized + 0.00650293 Fe2+ + 0.00756142 Fe3+ + 0.254849 L-Glutamine + 0.254849 L-Glutamate + 0.59329 Glycine + 0.208303 GTP + 47.0666 H2O + 0.0917461 L-Histidine + 0.281354 L-Isoleucine + 0.189029 Potassium + 0.436303 L-Leucine + 0.332324 L-Lysine + 0.148832 L-Methionine + 0.00840103 Magnesium + 0.000215957 5,10-Methylenetetrahydrofolate + 0.000669178 Mn2+ + 9.68419e-05 Menaquinol 8 + 0.00177318 Nicotinamide adenine dinucleotide + 0.000432883 Nicotinamide adenine dinucleotide phosphate + 0.179414 L-Phenylalanine + 0.214074 L-Proline + 0.000215957 Pyridoxal 5'-phosphate + 0.000215957 Riboflavin + 0.208977 L-Serine + 0.004201 Sulfate + 0.000215957 5,6,7,8-Tetrahydrofolate + 0.000215957 Thiamine diphosphate + 0.245675 L-Threonine + 0.0550478 L-Tryptophan + 0.133541 L-Tyrosine + 0.0968419 Undecaprenyl-diphospho-N-acetylmuramoyl-(N-acetylglucosamine)-L-ala-D-glu-meso-2,6-diaminopimeloyl-D-ala-D-ala + 0.139553 UTP + 0.409798 L-Valine + 0.000330231 Zinc -> 52.2462 ADP + 52.2462 H+ + 52.242 Phosphate + 0.749462 Diphosphate | cytosol | - | - | -
CYSTAi: Cysteine transaminase irreversible | L-Glutamate + Mercaptopyruvate -> 2-Oxoglutarate + L-Cysteine | cytosol | 2.6.1.3 | - | -
DAPNH4T: LL-diaminopimelate aminotransferase | LL-2,6-Diaminoheptanedioate + 2-Oxoglutarate -> L-Glutamate + H+ + H2O + 2,3,4,5-Tetrahydrodipicolinate | cytosol | 2.6.1.83 | NZ_LR699004_1_3138 | -
SDPTAi: Succinyldiaminopimelate transaminase | L-Glutamate + N-Succinyl-2-L-amino-6-oxoheptanedioate -> 2-Oxoglutarate + N-Succinyl-LL-2,6-diaminoheptanedioate | cytosol | 2.6.1.17 | - | -